# Base excision repair - Bacillus subtilis subsp. subtilis 6051-HGW
KEGG pathway bsh03410
Organism: Bacillus subtilis subsp. subtilis 6051-HGW (Prokaryotes > Bacteria > Bacilli > Bacillus)
Derived from the reference map by orthology, which does not show that the pathway is active here.
Class: Genetic Information Processing > Replication and repair

Genes
  nth (BSU6051_22340): endonuclease III Nth [K10773; EC 3.2.2.-, 4.2.99.18]
  ung (BSU6051_37970): uracil-DNA glycosylase Ung [K03648; EC 3.2.2.27]
  yfhQ (BSU6051_08630): A/G-specific adenine glycosylase or DNA-(apurinic or apyrimidinic site) lyase YfhQ [K03575; EC 3.2.2.31]
  aag (BSU6051_38620): 3-alkylated purines and hypoxanthine DNA glycosidase Aag [K03652; EC 3.2.2.21]
  mutM (BSU6051_29080): formamidopyrimidine-DNA glycosidase MutM [K10563; EC 3.2.2.23, 4.2.99.18]
  alkA (BSU6051_01800): DNA-3-methyladenine glycosylase AlkA [K01247; EC 3.2.2.21]
  yfjP (BSU6051_08010): putative DNA-modified purine glycosidase YfjP [K01247; EC 3.2.2.21]
  exoAA (BSU6051_40880): apurinic/apyrimidinic endonuclease ExoAA [K01142; EC 3.1.11.2]
  nfo (BSU6051_25130): type IV apurinic/apyrimidinic endonuclease Nfo [K01151; EC 3.1.21.2]
  polA (BSU6051_29090): DNA polymerase I PolA [K02335; EC 2.7.7.7]
  yorK (BSU6051_20350): putative single-strand DNA-specific exonuclease,phage SPbeta [K07462; EC 3.1.-.-]
  recJ (BSU6051_27620): putative single-strand DNA-specific exonuclease RecJ [K07462; EC 3.1.-.-]
  ligA (BSU6051_06620): DNA ligase LigA [K01972; EC 6.5.1.2]
